allOutput (diCenzo-GC/S_meliloti_pSymA_swapping): Biotin metabolism
Organism: an organism or community that the file does not name
4 reactions and 4 genes.
The model file names no subsystems; reactions are grouped by the subsystem or pathway that their identifiers have in BiGG, VMH, KEGG or MetaCyc, so a group may be only a fragment of its pathway.

1. Biotin:CoA ligase (AMP-forming), EC 6.2.1.11, 6.3.4.10, 6.3.4.11
   PPi + Biotinyl-5-AMP <-> BIOT + H+ + ATP  (cytosol)
   Genes: Annotated_BL225C.CDS.8046

2. 6-Carboxyhexanoyl-CoA:L-alanine C-carboxyhexanoyltransferase, EC 2.3.1.47
   H+ + L-Alanine + Pimeloyl-CoA -> CoA + CO2 + 8-Amino-7-oxononanoate  (cytosol)
   Genes: Annotated_BL225C.CDS.7343

3. S-Adenosyl-L-methionine:8-amino-7-oxononanoate aminotransferase, EC 2.6.1.62
   8-Amino-7-oxononanoate + S-Adenosyl-L-methionine <-> S-Adenosyl-4-methylthio-2-oxobutanoate + 7-8-Diaminononanoate  (cytosol)
   Genes: Annotated_BL225C.CDS.13006 or Annotated_BL225C.CDS.10624

4. Biotinyl-5'-AMP:apo-[carboxylase] ligase (AMP-forming), EC 6.3.4.10, 6.3.4.11, 6.3.4.15
   Biotinyl-5-AMP -> Holo-[carboxylase] + AMP  (cytosol)
   Genes: Annotated_BL225C.CDS.8046